Cell wall biosynthesis in Streptococcus mitis NCTC 12261
Subsystem of AGORA 1.03 Streptococcus mitis NCTC 12261, a genome-scale metabolic model of Streptococcus mitis NCTC 12261. It holds 53 reactions and 28 genes.

1. R07384
   CMP + 2 H+ + Plasmenylethanolamine <-> 1-Alkenyl-2-acylglycerol + CDP-ethanolamine(1-)  (cytosol)
   Genes: g.510.peg.1729

2. CDP-glycerol polyglycerophosphate glycerophosphotransferase
   N-Acetyl-beta-D-mannosaminyl-1,4-N-acetyl-D- glucosaminyldiphosphoundecaprenol + 45 CDPglycerol <-> 45 CMP + 45 H+ + Prenol-45n teichoic acid  (cytosol)
   Genes: unknown gene

3. D-alanine-polyphosphoribitol ligase
   45 D-alanine + 45 ATP + Prenol-45n teichoic acid -> 45 AMP + 45 H2O + 45 Diphosphate + Prenol-45n teichoic acid-alanine substituted  (cytosol)
   Genes: (g.510.peg.149 or g.510.peg.622) and g.510.peg.484 and (g.510.peg.472 or g.510.peg.476) and (g.510.peg.273 or g.510.peg.72)

4. Teichoic acid D-alanine substituted export
   Peptidoglycan polymer (n-1 subunits) + Prenol-45n teichoic acid-alanine substituted <-> glycerol teichoic acid (n=45), linked, D-ala substituted + Undecaprenyl phosphate  (cytosol)
   Genes: unknown gene

5. UDP-N-acetylglucosamine:undecaprenylphosphate N-acetylglucosamine -1-phosphate transferase
   UDP-N-acetyl-alpha-D-glucosamine(2-) + Undecaprenyl phosphate -> UMP + Undecaprenyl diphospho N-acetyl-glucosamine  (cytosol)
   Genes: unknown gene

6. Minor teichoic acid synthesis (n=30)
   H2O + 30 UDP-N-acetyl-D-galactosamine(2-) + 30 UDPglucose <-> minor teichoic acid (acetylgalactosamine glucose phosphate, n=30) + 30 UDP + 30 UMP  (cytosol)
   Genes: unknown gene

7. phospho-N-acetylmuramoyl-pentapeptide-transferase (gamma-glutamate), EC 2.7.8.13
   UDP-N-acetylmuramoyl-L-alanyl-gamma-D-glutamyl-L-lysyl-D-alanyl-D-alanine + Undecaprenyl phosphate -> Undecaprenyl-diphospho-N-acetylmuramoyl-L-alanyl-gamma-D-glutamyl-L-lysyl-D-alanyl-D-alanine + UMP  (cytosol)
   Genes: g.510.peg.1729

8. UDP-N-acetylglucosamine-N-acetylmuramyl-(pentapeptide)pyrophosphoryl-undecaprenol N-acetylglucosamine transferase, EC 2.4.1.227
   Undecaprenyl-diphospho-N-acetylmuramoyl-L-alanyl-gamma-D-glutamyl-L-lysyl-D-alanyl-D-alanine + UDP-N-acetyl-alpha-D-glucosamine(2-) -> H+ + Undecaprenyl-diphospho-N-acetylmuramoyl-(N-acetylglucosamine)-L-alanyl-gamma-D-glutamyl-L-lysyl-D-alanyl-D-alanine + UDP  (cytosol)
   Genes: g.510.peg.1370 or g.510.peg.1056

9. glutamine synthetase (uaaGgla), EC 6.3.1.2, 6.3.5.-
   ATP + Ammonium + Undecaprenyl-diphospho-N-acetylmuramoyl-(N-acetylglucosamine)-L-alanyl-gamma-D-glutamyl-L-lysyl-D-alanyl-D-alanine -> ADP + H+ + phosphate + Undecaprenyl-diphospho-N-acetylmuramoyl-(N-acetylglucosamine)-L-alanyl-D-isoglutaminyl-L-lysyl-D-alanyl-D-alanine  (cytosol)
   Genes: g.510.peg.1572

10. phospho-N-acetylmuramoyl-pentapeptide-transferase (meso-2,6-diaminopimelate), EC 2.7.8.13
   Undecaprenyl phosphate + UDP-N-acetylmuramoyl-L-alanyl-D-glutamyl-meso-2,6-diaminopimeloyl-D-alanyl-D-alanine -> Undecaprenyl-diphospho-N-acetylmuramoyl-L-alanyl-D-glutamyl-meso-2,6-diaminopimeloyl-D-alanyl-D-alanine + UMP  (cytosol)
   Genes: g.510.peg.1729

11. UDP-N-acetylglucosamine-N-acetylmuramyl-(pentapeptide)pyrophosphoryl-undecaprenol N-acetylglucosamine transferase, EC 2.4.1.227
   UDP-N-acetyl-alpha-D-glucosamine(2-) + Undecaprenyl-diphospho-N-acetylmuramoyl-L-alanyl-D-glutamyl-meso-2,6-diaminopimeloyl-D-alanyl-D-alanine -> H+ + Undecaprenyl-diphospho-N-acetylmuramoyl-(N-acetylglucosamine)-L-ala-D-glu-meso-2,6-diaminopimeloyl-D-ala-D-ala + UDP  (cytosol)
   Genes: g.510.peg.1056 or g.510.peg.1370

12. glutamine synthetase (uaagmda), EC 6.3.1.2
   ATP + Ammonium + Undecaprenyl-diphospho-N-acetylmuramoyl-(N-acetylglucosamine)-L-ala-D-glu-meso-2,6-diaminopimeloyl-D-ala-D-ala -> ADP + H+ + phosphate + Undecaprenyl-diphospho-N-acetylmuramoyl-(N-acetylglucosamine)-L-alanyl-D-glutaminyl-meso-2,6-diaminopimeloyl-D-alanyl-D-alanine  (cytosol)
   Genes: g.510.peg.1572

13. Peptidoglycan subunit synthesis
   Peptidoglycan polymer (n-1 subunits) + H+ + Undecaprenyl-diphospho-N-acetylmuramoyl-(N-acetylglucosamine)-L-ala-D-glu-meso-2,6-diaminopimeloyl-D-ala-D-ala -> Peptidoglycan polymer (n subunits) + CO2 + Undecaprenyl diphosphate  (cytosol)
   Genes: g.510.peg.1763 or g.510.peg.872

14. undecaprenyl-diphosphatase
   H2O + Undecaprenyl diphosphate -> H+ + phosphate + Undecaprenyl phosphate  (cytosol)
   Genes: g.510.peg.541

15. Teichoic acid glucose substituted export
   Peptidoglycan polymer (n-1 subunits) + Prenol-45n teichoic acid-glucose substituted <-> glycerol teichoic acid (n=45), linked, glucose substituted + Undecaprenyl phosphate  (cytosol)
   Genes: unknown gene

16. Teichoic acid unsubstituted export
   Peptidoglycan polymer (n-1 subunits) + Prenol-45n teichoic acid <-> glycerol teichoic acid (n=45), linked, unsubstituted + Undecaprenyl phosphate  (cytosol)
   Genes: unknown gene

17. Polyglycerol-phosphate alpha-glucosyltransferase
   Prenol-45n teichoic acid + 45 UDPglucose <-> 45 H+ + Prenol-45n teichoic acid-glucose substituted + 45 UDP  (cytosol)
   Genes: unknown gene

18. Ethanolamine ammonia-lyase, EC 4.3.1.7
   Ethanolamine -> acetaldehyde + Ammonium  (cytosol)
   Genes: g.510.peg.1394 or g.510.peg.728

19. glucosamine-1-phosphate N-acetyltransferase, EC 2.3.1.157, 2.3.1.4
   Acetyl-CoA + D-Glucosamine 1-phosphate -> N-Acetyl-D-glucosamine 1-phosphate + CoA + H+  (cytosol)
   Genes: 246201.1.peg.551

20. glutamine synthetase (uaaAgld), EC 6.3.1.2
   ATP + Ammonium + Undecaprenyl-diphospho-N-acetylmuramoyl-(N-acetylglucosamine)-L-alanyl-D-glutamyl-L-lysyl-D-alanyl-D-alanine -> ADP + H+ + phosphate + Undecaprenyl-diphospho-N-acetylmuramoyl-(N-acetylglucosamine)-L-alanyl-D-glutaminyl-L-lysyl-D-alanyl-D-alanine  (cytosol)
   Genes: g.510.peg.1572

21. Hexadecanoyl(palmitoyl)-glycerol-3-phosphate O-acyltransferase
   Glycerol 3-phosphate + fa6coa,Iso-C16:0 CoA Isohexadecanoyl-CoA <-> 1-hexadecanoyl-sn-glycerol 3-phosphate + CoA  (cytosol)
   Genes: g.510.peg.485 and (g.510.peg.956 or g.510.peg.796)

22. isoheptadecanoyl-UDP-glucosyltransferase (monoglucosyl)
   1,2-Diisoheptadecanoyl-sn-glycerol + UDPglucose <-> H+ + Monoglucosyl-1,2 diisoheptadecanoylglycerol + UDP  (cytosol)
   Genes: unknown gene

23. isoheptadecanoyl-UDP-glucosyltransferase (diglucosyl)
   Monoglucosyl-1,2 diisoheptadecanoylglycerol + UDPglucose <-> Diglucosyl-1,2 diisoheptadecanoylglycerol + H+ + UDP  (cytosol)
   Genes: unknown gene

24. isoheptadecanoyl-lipoteichoic acid synthesis (n=24), linked, unsubstituted
   24 CDPglycerol + Diglucosyl-1,2 diisoheptadecanoylglycerol <-> 24 CMP + 24 H+ + Isoheptadecanoyllipoteichoic acid (n=24), linked, unsubstituted  (cytosol)
   Genes: unknown gene

25. Isoheptadecanoyl-lipoteichoic acid synthesis n=24 linked glucose substituted
   Isoheptadecanoyllipoteichoic acid (n=24), linked, unsubstituted + 24 UDPglucose <-> 24 H+ + Isoheptadecanoyllipoteichoic acid (n=24), linked, glucose substituted + 24 UDP  (cytosol)
   Genes: unknown gene

26. Isoheptadecanoyl-lipoteichoic acid synthesis n=24 unlinked D-alanine substituted
   24 D-alanine + 24 ATP + Isoheptadecanoyllipoteichoic acid (n=24), linked, unsubstituted -> 24 AMP + 24 H2O + Isoheptadecanoyllipoteichoic acid (n=24), linked, D-alanine substituted + 24 Diphosphate  (cytosol)
   Genes: g.510.peg.149 or g.510.peg.622

27. isoheptadecanoyl-lipoteichoic acid synthesis (n=24), linked, N-acetylglucosamine substituted
   Isoheptadecanoyllipoteichoic acid (n=24), linked, unsubstituted + 24 UDP-N-acetyl-alpha-D-glucosamine(2-) <-> 24 H+ + Isoheptadecanoyllipoteichoic acid (n=24), linked, N-acetyl-D-glucosamine + 24 UDP  (cytosol)
   Genes: unknown gene

28. phosphoglucosamine mutase, EC 5.4.2.10
   D-Glucosamine 1-phosphate <-> D-Glucosamine 6-phosphate  (cytosol)
   Genes: 246201.1.peg.801

29. Stearoyl-glycerol-3-phosphate O-acyltransferase
   Glycerol 3-phosphate + Stearoyl-CoA (n-C18:0CoA) -> 1-octadecanoyl-sn-glycerol 3-phosphate + CoA  (cytosol)
   Genes: g.510.peg.485 and (g.510.peg.796 or g.510.peg.956)

30. Stearoyl-UDP-glucosyltransferase monoglucosyl
   1,2-Diacyl-sn-glycerol (dioctadecanoyl, n-C18:0) + UDPglucose -> H+ + Monoglucosyl-1,2 distearoylglycerol + UDP  (cytosol)
   Genes: unknown gene

31. Stearoyl-UDP-glucosyltransferase diglucosyl
   Monoglucosyl-1,2 distearoylglycerol + UDPglucose -> Diglucosyl-1,2 distearoylglycerol + H+ + UDP  (cytosol)
   Genes: unknown gene

32. stearoyl-lipoteichoic acid synthesis (n=24), linked, unsubstituted
   24 CDPglycerol + Diglucosyl-1,2 distearoylglycerol <-> 24 CMP + 24 H+ + Stearoyllipoteichoic acid (n=24), linked, unsubstituted  (cytosol)
   Genes: unknown gene

33. Stearoyl-lipoteichoic acsd synthesis n=24 linked glucose substituted
   Stearoyllipoteichoic acid (n=24), linked, unsubstituted + 24 UDPglucose <-> 24 H+ + Stearoyllipoteichoic acid (n=24), linked, glucose substituted + 24 UDP  (cytosol)
   Genes: unknown gene

34. Stearoyl-lipoteichoic acid synthesis n=24 unlinked D-alanine substituted
   24 D-alanine + 24 ATP + Stearoyllipoteichoic acid (n=24), linked, unsubstituted -> 24 AMP + 24 H2O + 24 Diphosphate + Stearoyllipoteichoic acid (n=24), linked, D-alanine substituted  (cytosol)
   Genes: g.510.peg.149 or g.510.peg.622

35. stearoyl-lipoteichoic acid synthesis (n=24), linked, N-acetylglucosamine substituted
   Stearoyllipoteichoic acid (n=24), linked, unsubstituted + 24 UDP-N-acetyl-alpha-D-glucosamine(2-) <-> 24 H+ + Stearoyllipoteichoic acid (n=24), linked, N-acetyl-D-glucosamine + 24 UDP  (cytosol)
   Genes: unknown gene

36. Tetradecanoyl-CoA(myristoyl)-glycerol-3-phosphate O-acyltransferase
   Glycerol 3-phosphate + Tetradecanoyl-CoA (n-C14:0CoA) <-> 1-tetradecanoyl-sn-glycerol 3-phosphate + CoA  (cytosol)
   Genes: g.510.peg.485 and (g.510.peg.796 or g.510.peg.956)

37. DTDP-4-Dehydrorhamnose 3, 5-Epimerase, EC 5.1.3.13
   dTDP-4-dehydro-6-deoxy-alpha-D-glucose(2-) -> dTDP-4-dehydro-6-deoxy-L-mannose(2-)  (cytosol)
   Genes: g.510.peg.1663 or g.510.peg.508

38. anteisoheptadecanoyl-lipoteichoic acid synthesis (n=24), linked, unsubstituted
   24 CDPglycerol + Diglucosyl-1,2 dianteisoheptadecanoylglycerol <-> Anteisoheptadecanoyllipoteichoic acid (n=24), linked, unsubstituted + 24 CMP + 24 H+  (cytosol)
   Genes: unknown gene

39. Anteisoheptadecanoyl-lipoteichoic acid synthesis n=24 linked glucose substituted
   Anteisoheptadecanoyllipoteichoic acid (n=24), linked, unsubstituted + 24 UDPglucose <-> Anteisoheptadecanoyllipoteichoic acid (n=24), linked, glucose substituted + 24 H+ + 24 UDP  (cytosol)
   Genes: unknown gene

40. Anteisoheptadecanoyl-lipoteichoic acid synthesis n=24 unlinked D-alanine substituted
   Anteisoheptadecanoyllipoteichoic acid (n=24), linked, unsubstituted + 24 D-alanine + 24 ATP -> Anteisoheptadecanoyllipoteichoic acid (n=24), linked, D-alanine substituted + 24 AMP + 24 H2O + 24 Diphosphate  (cytosol)
   Genes: g.510.peg.622 or g.510.peg.149

41. anteisoheptadecanoyl-lipoteichoic acid synthesis (n=24), linked, N-acetylglucosamine substituted
   Anteisoheptadecanoyllipoteichoic acid (n=24), linked, unsubstituted + 24 UDP-N-acetyl-alpha-D-glucosamine(2-) <-> Anteisoheptadecanoyllipoteichoic acid (n=24), linked, N-acetyl-D-glucosamine + 24 H+ + 24 UDP  (cytosol)
   Genes: unknown gene

42. Myristoyl-lipoteichoic acid synthesis n=24 unlinked D-alanine substituted
   24 D-alanine + 24 ATP + Myristoyllipoteichoic acid (n=24), linked, unsubstituted -> 24 AMP + 24 H2O + Myristoyllipoteichoic acid (n=24), linked, D-alanine substituted + 24 Diphosphate  (cytosol)
   Genes: g.510.peg.622 or g.510.peg.149

43. Palmitoyl-lipoteichoic acid synthesis n=24 unlinked D-alanine substituted
   24 D-alanine + 24 ATP + Palmitoyllipoteichoic acid (n=24), linked, unsubstituted -> 24 AMP + 24 H2O + Palmitoyllipoteichoic acid (n=24), linked, D-alanine substituted + 24 Diphosphate  (cytosol)
   Genes: g.510.peg.149 or g.510.peg.622

44. Anteisopentadecanoyl-lipoteichoic acid synthesis n=24 unlinked D-alanine substituted
   Anteisopentadecanoyllipoteichoic acid (n=24), linked, unsubstituted + 24 D-alanine + 24 ATP -> Anteisopentadecanoyllipoteichoic acid (n=24), linked, D-alanine substituted + 24 AMP + 24 H2O + 24 Diphosphate  (cytosol)
   Genes: g.510.peg.622 or g.510.peg.149

45. Isotetradecanoyl-lipoteichoic acid synthesis n=24 unlinked D-alanine substituted
   24 D-alanine + 24 ATP + Isotetradecanoyllipoteichoic acid (n=24), linked, unsubstituted -> 24 AMP + 24 H2O + Isotetradecanoyllipoteichoic acid (n=24), linked, D-alanine substituted + 24 Diphosphate  (cytosol)
   Genes: g.510.peg.622 or g.510.peg.149

46. Isopentadecanoyl-lipoteichoic acid synthesis n=24 unlinked D-alanine substituted
   24 D-alanine + 24 ATP + Isopentadecanoyllipoteichoic acid (n=24), linked, unsubstituted -> 24 AMP + 24 H2O + Isopentadecanoyllipoteichoic acid (n=24), linked, D-alanine substituted + 24 Diphosphate  (cytosol)
   Genes: g.510.peg.149 or g.510.peg.622

47. Isohexadecanoyl-lipoteichoic acid synthesis n=24 unlinked D-alanine substituted
   24 D-alanine + 24 ATP + Isohexadecanoyllipoteichoic acid (n=24), linked, unsubstituted -> 24 AMP + 24 H2O + Isohexadecanoyllipoteichoic acid (n=24), linked, D-alanine substituted + 24 Diphosphate  (cytosol)
   Genes: g.510.peg.622 or g.510.peg.149

48. UDP-N-acetylenolpyruvoylglucosamine reductase, EC 1.3.1.98
   H+ + NADPH + UDP-N-acetyl-3-O-(1-carboxyvinyl)-D-glucosamine -> NADP+ + UDP-N-acetylmuramate  (cytosol)
   Genes: g.510.peg.1820

49. UDP-N-acetylmuramoyl-L-alanine synthetase, EC 6.3.2.8
   L-alanine + ATP + UDP-N-acetylmuramate -> ADP + H+ + phosphate + UDP-N-acetylmuramoyl-L-alanine  (cytosol)
   Genes: g.510.peg.1785

50. UDP-N-acetylmuramoyl-L-alanyl-D-glutamate synthetase, EC 6.3.2.9
   ATP + D-Glutamate + UDP-N-acetylmuramoyl-L-alanine -> ADP + H+ + phosphate + UDP-N-acetylmuramoyl-L-alanyl-D-glutamate  (cytosol)
   Genes: g.510.peg.1514 or g.510.peg.1889

51. UDP-N-acetylmuramoyl-L-alanyl-D-glutamyl-meso-2,6-diaminopimelate synthetase, EC 6.3.2.13
   meso-2,6-Diaminoheptanedioate + ATP + UDP-N-acetylmuramoyl-L-alanyl-D-glutamate -> ADP + H+ + phosphate + UDP-N-acetylmuramoyl-L-alanyl-D-gamma-glutamyl-meso-2,6-diaminopimelate  (cytosol)
   Genes: unknown gene

52. UDP-N-acetylmuramoyl-L-alanyl-D-glutamyl-meso-2,6-diaminopimeloyl-D-alanyl-D-alanine synthetase, EC 6.3.2.10
   D-Alanyl-D-alanine + ATP + UDP-N-acetylmuramoyl-L-alanyl-D-gamma-glutamyl-meso-2,6-diaminopimelate -> ADP + H+ + phosphate + UDP-N-acetylmuramoyl-L-alanyl-D-glutamyl-meso-2,6-diaminopimeloyl-D-alanyl-D-alanine  (cytosol)
   Genes: unknown gene

53. Undecaprenyl diphosphate synthase, EC 2.5.1, 2.5.1.31, 2.5.1.
   Farnesyl diphosphate + 8 Isopentenyl diphosphate -> 8 Diphosphate + Undecaprenyl diphosphate  (cytosol)
   Genes: g.510.peg.114

Genes: g.510.peg.149, g.510.peg.622, g.510.peg.484, g.510.peg.472, g.510.peg.476, g.510.peg.273, g.510.peg.72, g.510.peg.1729, g.510.peg.1394, g.510.peg.728, 246201.1.peg.551, g.510.peg.1572, g.510.peg.485, g.510.peg.956, g.510.peg.796, g.510.peg.1763, g.510.peg.872, 246201.1.peg.801, g.510.peg.1663, g.510.peg.508, g.510.peg.1370, g.510.peg.1056, g.510.peg.1514, g.510.peg.1889, g.510.peg.1785, g.510.peg.1820, g.510.peg.541, g.510.peg.114